One subsystem of Generated by homology with MetaCyc database (JunGeng/Microbiota-D3), a genome-scale metabolic model of Limosilactobacillus vaginalis DSM 5837 = ATCC 49540: 5 reactions and 5 genes.

1. deoxycytidylate deaminase;dCMP deaminase, EC 3.5.4.12
   dCMP + H+ + H2O => ammonium + dUMP  (system)
   Genes: N4627_RS03585
   Rhea 22925; KEGG R01663

2. dTMP synthase;thymidylate synthase;5,10-methylenetetrahydrofolate:dUMP C-methyltransferase, EC 2.1.1.45
   dUMP + (-)CH2H4folate => DIHYDROFOLATE-GLU-N + dTMP  (system)
   Genes: N4627_RS04365
   Rhea 12105; KEGG R02101

3. thymidylate kinase;dTMP kinase, EC 2.7.4.12, 2.7.4.13, 2.7.4.9
   ATP + dTMP => ADP + dTDP  (system)
   Genes: WP_003717551.1
   Rhea 13518; KEGG R02094

4. dTDP kinase, EC 2.7.4.6
   ATP + dTDP => ADP + dTTP  (system)
   Genes: WP_003716673.1 or WP_003717797.1
   Rhea 27683; KEGG R02093

5. dCDP kinase, EC 2.7.4.6
   ATP + dCDP => ADP + dCTP  (system)
   Genes: WP_003716673.1 or WP_003717797.1
   Rhea 27679; KEGG R02326

Genes: WP_003717551.1, WP_003716673.1, WP_003717797.1, N4627_RS03585, N4627_RS04365

Subsystem: pyrimidine deoxyribonucleotides biosynthesis from CTP